Exchange and demand reactions in an organism or community that the file does not name
Subsystem of Saldivar2024 - iAS473 - Methylacidiphilum fumariolicum - GEM (zoey-rw/soil_microbe_GEMs), a genome-scale metabolic model of an organism or community that the file does not name. It holds 39 reactions.

Boundary reactions, cytosol, both ways: cob(III)alamin.
Boundary reactions, cytosol, leaves the system: Biomass: total.
Boundary reactions, periplasm, leaves the system: cytochrome c554.
Boundary reactions, periplasm, both ways: cytochrome c554.
Boundary reactions, extracellular, leaves the system: methane; propane; propan-2-ol; Acetone; H2; N2; CO2; carbon monoxide; formate; succinate; 2-oxoglutarate; acetate; pyruvate; (S)-lactate; ethanol; nitrite; Nitric oxide; Nitrous oxide.
Boundary reactions, extracellular, both ways: ammonium; dioxygen; H2O; H+; phosphate; sulfate; Fe2+; Mg2+; K+; Na+; Zn2+; molybdate; Copper; Cobalt; Calcium; Chloride; Manganese.